One subsystem of SRR9274929.asm1 (Gibbons-Lab/2021_microbiome_course_data), a genome-scale metabolic model of an organism or community that the file does not name: 10 reactions and 17 genes.
The model file names no subsystems; reactions are grouped by the subsystem or pathway that their identifiers have in BiGG, VMH, KEGG or MetaCyc, so a group may be only a fragment of its pathway.

1. (S)-alpha-hydroxyglutarate dehydrogenase, EC 1.1.1.272, 1.1.1.399
   (S)-2-Hydroxyglutarate + NAD+ <=> 2-Oxoglutarate + H+ + NADH  (cytosol)
   Genes: k141_742_17

2. Glycerate kinase, EC 2.7.1.165, 2.7.1.31
   ATP + (R)-Glycerate => D-Glycerate 2-phosphate + ADP + H+  (cytosol)
   Genes: k141_2441_15

3. Homoserine dehydrogenase  NADH   irreversible, EC 1.1.1.3
   L-Aspartate 4-semialdehyde + H+ + NADH => L-Homoserine + NAD+  (cytosol)
   Genes: k141_692_39

4. Phosphoglycerate dehydrogenase, EC 1.1.1.95
   3-Phospho-D-glycerate + NAD+ => 3-Phosphohydroxypyruvate + H+ + NADH  (cytosol)
   Genes: k141_418_1 or k141_716_4 or k141_742_17 or (k141_1057_8 and k141_742_17)

5. Phosphoserine transaminase, EC 2.6.1.52
   3-Phosphohydroxypyruvate + L-Glutamate => 2-Oxoglutarate + O-Phospho-L-serine  (cytosol)
   Genes: k141_1424_60

6. Phosphoserine phosphatase (L-serine), EC 3.1.3.3
   H2O + O-Phospho-L-serine => Phosphate + L-Serine  (cytosol)
   Genes: k141_1634_8 or k141_1849_54 or (k141_1195_40 and k141_1634_8)

7. Glycine hydroxymethyltransferase, reversible, EC 2.1.2.1
   L-Serine + 5,6,7,8-Tetrahydrofolate <=> Glycine + H2O + 5,10-Methylenetetrahydrofolate  (cytosol)
   Genes: k141_2481_8

8. L-serine deaminase, EC 4.3.1.15, 4.3.1.17, 4.3.1.19
   L-Serine => Ammonium + Pyruvate  (cytosol)
   Genes: k141_141_1 or k141_2481_23 or k141_748_22

9. D-serine deaminase, EC 4.3.1.18
   D-Serine => Ammonium + Pyruvate  (cytosol)
   Genes: k141_2481_23

10. L-threonine dehydrogenase, EC 1.1.1.103
   NAD+ + L-Threonine => L-2-Amino-3-oxobutanoate + H+ + NADH  (cytosol)
   Genes: k141_1057_15 or k141_1057_19 or k141_431_1

Subsystem: Glycine and Serine Metabolism